A KEGG organism pathway
Organism: Streptococcus anginosus C1051 (Prokaryotes > Bacteria > Bacilli > Streptococcus)
Genes are placed on KEGG's reference pathway by orthology. The organism may not use every step.

Reactions
7,8-Dihydroneopterin 3'-triphosphate => Dihydroneopterin phosphate. 7,8-Dihydroneopterin 3'-triphosphate + H2O <=> Dihydroneopterin phosphate + Diphosphate (R04638, EC 3.6.1.67). Catalysed by dihydroneopterin triphosphate diphosphatase: SAIN_1132.
Dihydropteroate => Dihydrofolate. ATP + Dihydropteroate + L-Glutamate <=> ADP + Orthophosphate + Dihydrofolate (R02237, EC 6.3.2.12, 6.3.2.17). Catalysed by dihydrofolate synthase / folylpolyglutamate synthase: SAIN_0212, folC (SAIN_1740).
Dihydrofolate <=> Tetrahydrofolate. Tetrahydrofolate + NAD+ <=> Dihydrofolate + NADH + H+ (R00936, EC 1.5.1.3). Catalysed by dihydrofolate reductase: folA (SAIN_0765).
Dihydrofolate <=> Tetrahydrofolate. Tetrahydrofolate + NADP+ <=> Dihydrofolate + NADPH + H+ (R00939, EC 1.5.1.3). Catalysed by dihydrofolate reductase: folA.
Dihydrofolate <=> Folate. Dihydrofolate + NAD+ <=> Folate + NADH + H+ (R02235, EC 1.5.1.3). Catalysed by dihydrofolate reductase: folA.
Folate => Tetrahydrofolate. Tetrahydrofolate + 2 NAD+ <=> Folate + 2 NADH + 2 H+ (R00937, EC 1.5.1.3). Catalysed by dihydrofolate reductase: folA.
Tetrahydrofolate <=> THF-L-glutamate. ATP + Tetrahydrofolate + L-Glutamate <=> ADP + Orthophosphate + THF-L-glutamate (R00942, EC 6.3.2.17). Catalysed by dihydrofolate synthase / folylpolyglutamate synthase: SAIN_0212, folC.
Folate => Tetrahydrofolate. Tetrahydrofolate + 2 NADP+ <=> Folate + 2 NADPH + 2 H+ (R00940, EC 1.5.1.3). Catalysed by dihydrofolate reductase: folA.
Dihydrofolate <=> Folate. Dihydrofolate + NADP+ <=> Folate + NADPH + H+ (R02236, EC 1.5.1.3). Catalysed by dihydrofolate reductase: folA.
7,8-Dihydrobiopterin => Tetrahydrobiopterin. Tetrahydrobiopterin + NADP+ <=> 7,8-Dihydrobiopterin + NADPH + H+ (R11765, EC 1.5.1.3). Catalysed by dihydrofolate reductase: folA.
THF-polyglutamate <=> THF-polyglutamate. ATP + THF-polyglutamate(n) + L-Glutamate <=> ADP + Orthophosphate + THF-polyglutamate(n+1) (R04241, EC 6.3.2.17). Catalysed by dihydrofolate synthase / folylpolyglutamate synthase: SAIN_0212, folC.

This pathway is Folate biosynthesis - Streptococcus anginosus C1051.
KEGG pathway sang00790
Class: Metabolism > Metabolism of cofactors and vitamins
